AGORA2 Streptococcus mutans TCI 278: Glutamate metabolism
Organism: Streptococcus mutans TCI 278
6 reactions and 10 genes.

1. D-Glutamate hydro-lyase (cyclizing) (GLUHL)
   D-Glutamate ⇌ 5-Oxo-D-proline + H2O  (cytosol)
   Genes: pheA [WP_002264791.1] or KC5_RS0103425

2. glutamate racemase (GLUR), EC 5.1.1.3
   D-Glutamate ⇌ L-glutamate  (cytosol)
   Genes: racE [WP_002264058.1] or KC5_RS0107545
   MetaNetX MNXR31606

3. ATP:L-glutamate 1-phosphotransferase (G1PT)
   ATP + L-glutamate + H+ ⇌ ADP + L-Glutamyl 1-phosphate  (cytosol)
   Genes: WP_002262488.1 or KC5_RS0101525

4. Glutamine Synthetase (GLNS), EC 6.3.1.2
   ATP + L-glutamate + Ammonium → ADP + L-glutamine + H+ + phosphate  (cytosol)
   Genes: KC5_RS0101540
   Rhea 16172; KEGG R00253; MetaNetX MNXR100024

5. L-Glutamate:NADP+ oxidoreductase (transaminating) (GLUOX), EC 1.4.1.13
   2 L-glutamate + NADP+ ⇌ 2-Oxoglutarate + L-glutamine + H+ + NADPH  (cytosol)
   Genes: (KC5_RS0101545 or KC5_RS0101550) and unknown gene
   MetaNetX MNXR31609

6. glutamate dehydrogenase (NADP) (GLUDy), EC 1.4.1.4
   L-glutamate + H2O + NADP+ ⇌ 2-Oxoglutarate + H+ + NADPH + Ammonium  (cytosol)
   Genes: KC5_RS0103980
   MetaNetX MNXR82980